One subsystem of Cola_base (Unsaif/metabolic_modelling_advancements), a genome-scale metabolic model of an organism or community that the file does not name: 4 reactions and 10 genes.
The model file names no subsystems; reactions are grouped by the subsystem or pathway that their identifiers have in BiGG, VMH, KEGG or MetaCyc, so a group may be only a fragment of its pathway.

reaction | equation | compartment | EC | gene rule | PMID
Glycerol-3-phosphate dehydrogenase (FAD) | FAD + Glycerol 3-phosphate -> Dihydroxyacetone phosphate + FADH2 | cytosol | 1.1.99.5 | WP_015265598.1 | -
Inositol 2-dehydrogenase | Myo-Inositol + NAD+ -> H+ + NADH + 2-Inosose | cytosol | 1.1.1.18 | WP_015264331.1 or WP_015265505.1 or WP_015266888.1 or WP_015267395.1 | -
3-oxoacid CoA-transferase (Succinyl-CoA: acetoacetate) | Acetoacetate + Succinyl-CoA -> Acetoacetyl-CoA + Succinate | cytosol | 2.8.3.5 | WP_015267041.1 or WP_015267042.1 or (WP_015267041.1 and WP_015267042.1) | -
Fumarate reductase / succinate dehydrogenase (irreversible) (periplasmic, membrane potential dissipating) | Menaquinone 8 [cytosol] + Succinate [cytosol] + 2 H+ [periplasm] -> Fumarate [cytosol] + 2 H+ [cytosol] + Menaquinol 8 [cytosol] | several | - | WP_015266585.1 and WP_015266586.1 and WP_015266587.1 | -

Genes: WP_015266585.1, WP_015266586.1, WP_015266587.1, WP_015265598.1, WP_015264331.1, WP_015265505.1, WP_015266888.1, WP_015267395.1, WP_015267041.1, WP_015267042.1

Subsystem: Central Metabolism